SRR9274695.asm1 (Gibbons-Lab/2021_microbiome_course_data): Transport, Outer Membrane Porin
Organism: an organism or community that the file does not name
109 reactions and 6 genes.
The model file names no subsystems; reactions are grouped by the subsystem or pathway that their identifiers have in BiGG, VMH, KEGG or MetaCyc, so a group may be only a fragment of its pathway.

- 3 AMP [extracellular space] <=> 3 AMP [periplasm]. 3AMP transport via diffusion (extracellular to periplasm), no gene assigned.
- 3 CMP [extracellular space] <=> 3 CMP [periplasm]. 3CMP transport via diffusion (extracellular to periplasm), no gene assigned.
- Guanosine 3 phosphate [extracellular space] <=> Guanosine 3 phosphate [periplasm]. 3GMP transport via diffusion (extracellular to periplasm), no gene assigned.
- 3 UMP [extracellular space] <=> 3 UMP [periplasm]. 3UMP transport via diffusion (extracellular to periplasm), no gene assigned.
- N-Acetyl-D-glucosamine [extracellular space] <=> N-Acetyl-D-glucosamine [periplasm]. N-Acetyl-D-glucosamine transport via diffusion (extracellular to periplasm), no gene assigned.
- Acetate [extracellular space] <=> Acetate [periplasm]. Acetate transport via diffusion (extracellular to periplasm), encoded by k141_249_1.
- Adenine [extracellular space] <=> Adenine [periplasm]. Adenine transport via diffusion (extracellular to periplasm), no gene assigned.
- L-Alanine [extracellular space] <=> L-Alanine [periplasm]. L-alanine transport via diffusion (extracellular to periplasm), no gene assigned.
- N-Acetyl-D-glucosamine(anhydrous)N-Acetylmuramic acid [extracellular space] <=> N-Acetyl-D-glucosamine(anhydrous)N-Acetylmuramic acid [periplasm]. GlcNAc-anhMurNAc transport via diffusion (extracellular to periplasm), no gene assigned.
- L-Arginine [extracellular space] <=> L-Arginine [periplasm]. L-arginine transport via diffusion (extracellular to periplasm), no gene assigned.
- L-Asparagine [extracellular space] <=> L-Asparagine [periplasm]. L-asparagine transport via diffusion (extracellular to periplasm), no gene assigned.
- Butyrate (n-C4:0) [extracellular space] <=> Butyrate (n-C4:0) [periplasm]. Butyrate transport via diffusion (extracellular to periplasm), encoded by k141_249_1.
- Calcium [extracellular space] <=> Calcium [periplasm]. Calcium (Ca+2) transport via diffusion (extracellular to periplasm) (EC 3.6.3.8), encoded by k141_249_1.
- Cadmium [extracellular space] <=> Cadmium [periplasm]. Cadmium (Cd+2) transport via diffusion (extracellular to periplasm), encoded by k141_249_1.
- Choline [extracellular space] <=> Choline [periplasm]. Choline transport via diffusion (extracellular to periplasm), no gene assigned.
- Cellobiose [extracellular space] <=> Cellobiose [periplasm]. Cellobiose transport transport via diffusion extracellular to periplasm, no gene assigned.
- Chloride [extracellular space] <=> Chloride [periplasm]. Chloride (Cl-1) transport via diffusion (extracellular to periplasm), encoded by k141_249_1.
- Chloramphenicol [extracellular space] <=> Chloramphenicol [periplasm]. Chloramphenicol transport via diffusion (extracellular to periplasm), no gene assigned.
- CO2 [extracellular space] <=> CO2 [periplasm]. CO2 transport via diffusion (extracellular to periplasm), encoded by k141_249_1 (can also be spontaneous).
- Co2+ [extracellular space] <=> Co2+ [periplasm]. Cobalt (Co+2) transport via diffusion (extracellular to periplasm), encoded by k141_249_1.
- L-Carnitine [extracellular space] <=> L-Carnitine [periplasm]. L-carnitine transport via diffusion (extracellular to periplasm), no gene assigned.
- Copper [extracellular space] <=> Copper [periplasm]. Copper (Cu+2) transport via diffusion (extracellular to periplasm), encoded by k141_249_1.
- Hydrogen cyanide [extracellular space] <=> Hydrogen cyanide [periplasm]. Cyanide transport via diffusion (extracellular to periplasm), no gene assigned.
- L-Cysteine [extracellular space] <=> L-Cysteine [periplasm]. L-cysteine transport via diffusion (extracellular to periplasm), no gene assigned.
- DAMP [extracellular space] <=> DAMP [periplasm]. DAMP transport via diffusion (extracellular to periplasm), no gene assigned.
- Decanoate (n-C10:0) [extracellular space] <=> Decanoate (n-C10:0) [periplasm]. Decanoate transport via diffusion (extracellular to periplasm), no gene assigned.
- DCMP [extracellular space] <=> DCMP [periplasm]. DCMP transport via diffusion (extracellular to periplasm), no gene assigned.
- DGMP [extracellular space] <=> DGMP [periplasm]. DGMP transport via diffusion (extracellular to periplasm), no gene assigned.
- DIMP C10H12N4O7P [extracellular space] <=> DIMP C10H12N4O7P [periplasm]. DIMP transport via diffusion (extracellular to periplasm), no gene assigned.
- Doxorubicin [extracellular space] <=> Doxorubicin [periplasm]. Doxorubicin transport via diffusion (extracellular to periplasm), no gene assigned.
- Deoxyribose [extracellular space] <=> Deoxyribose [periplasm]. Deoxyribose transport via diffusion extracellular to periplasm, no gene assigned.
- DTMP [extracellular space] <=> DTMP [periplasm]. DTMP transport via diffusion (extracellular to periplasm), no gene assigned.
- DUMP [extracellular space] <=> DUMP [periplasm]. DUMP transport via diffusion (extracellular to periplasm), no gene assigned.
- D-Lactate [extracellular space] <=> D-Lactate [periplasm]. D-lactate transport via diffusion (extracellular to periplasm), no gene assigned.
- Ethanol [extracellular space] <=> Ethanol [periplasm]. Ethanol transport via diffusion (extracellular to periplasm), encoded by k141_249_1.
- Fe2+ [extracellular space] <=> Fe2+ [periplasm]. Iron (II) transport via diffusion (extracellular to periplasm), encoded by k141_249_1 or k141_364_10.
- Iron (Fe3+) [extracellular space] <=> Iron (Fe3+) [periplasm]. Iron (III) transport via diffusion (extracellular to periplasm), encoded by k141_249_1.
- Formate [extracellular space] <=> Formate [periplasm]. Formate transport via diffusion (extracellular to periplasm), encoded by k141_249_1.
- D-Fructose [extracellular space] <=> D-Fructose [periplasm]. D-fructose transport via diffusion (extracellular to periplasm), no gene assigned.
- L-Fucose [extracellular space] <=> L-Fucose [periplasm]. L-fucose transport via diffusion (extracellular to periplasm), no gene assigned.
- Fusidic acid [extracellular space] <=> Fusidic acid [periplasm]. Fusidic acid transport via diffusion (extracellular to periplasm), no gene assigned.
- Beta D-Galactose [extracellular space] <=> Beta D-Galactose [periplasm]. Beta D-galactose transport via diffusion (extracellular to periplasm), no gene assigned.
- D-Galactarate [extracellular space] <=> D-Galactarate [periplasm]. D-galactarte transport via diffusion (extracellular to periplasm), no gene assigned.
- D-Galacturonate [extracellular space] <=> D-Galacturonate [periplasm]. D-galacturonate transport via diffusion (extracellular to periplasm), encoded by k141_249_1.
- D-Glucuronate [extracellular space] <=> D-Glucuronate [periplasm]. D-glucuronat transport via diffusion (extracellular to periplasm), encoded by k141_249_1.
- L-Glutamine [extracellular space] <=> L-Glutamine [periplasm]. L-glutamine transport via diffusion (extracellular to periplasm), no gene assigned.
- L-Glutamate [extracellular space] <=> L-Glutamate [periplasm]. L-glutamate transport via diffusion (extracellular to periplasm), no gene assigned.
- Glycine betaine [extracellular space] <=> Glycine betaine [periplasm]. Glycine betaine transport via diffusion (extracellular to periplasm), no gene assigned.
- Glycerol 2-phosphate [extracellular space] <=> Glycerol 2-phosphate [periplasm]. Glycerol-2-phosphate transport via diffusion (extracellular to periplasm), no gene assigned.
- Glycerol 3-phosphate [extracellular space] <=> Glycerol 3-phosphate [periplasm]. Glycerol-3-phosphate transport via diffusion (extracellular to periplasm), no gene assigned.
- Glycolate [extracellular space] <=> Glycolate [periplasm]. Glycolate transport via diffusion (extracellular to periplasm), no gene assigned.
- Glycerol [extracellular space] <=> Glycerol [periplasm]. Glycerol transport via diffusion (extracellular to periplasm), encoded by k141_249_1.
- H2O [extracellular space] <=> H2O [periplasm]. H2O transport via diffusion (extracellular to periplasm), encoded by k141_249_1 (can also be spontaneous).
- Hydrogen sulfide [extracellular space] <=> Hydrogen sulfide [periplasm]. H2s transport via diffusion (extracellular to periplasm), no gene assigned.
- Hydrogen [extracellular space] <=> Hydrogen [periplasm]. Hydrogen transport via diffusion (extracellular to periplasm), encoded by k141_249_1 or (k141_348_11 and k141_348_9).
- L-Histidine [extracellular space] <=> L-Histidine [periplasm]. L-histidine transport via diffusion (extracellular to periplasm), no gene assigned.
- Hexanoate (n-C6:0) [extracellular space] <=> Hexanoate (n-C6:0) [periplasm]. Hexanoate transport via diffusion (extracellular to periplasm), no gene assigned.
- Hypoxanthine [extracellular space] <=> Hypoxanthine [periplasm]. Hypoxanthine transport via diffusion (extracellular to periplasm), encoded by k141_249_1.
- H+ [extracellular space] <=> H+ [periplasm]. Proton transport via diffusion (extracellular to periplasm), encoded by k141_249_1.
- L-Isoleucine [extracellular space] <=> L-Isoleucine [periplasm]. L-isoleucine transport via diffusion (extracellular to periplasm), encoded by k141_249_1.
- Indole [extracellular space] <=> Indole [periplasm]. Indole transport via diffusion (extracellular to periplasm), no gene assigned.
- Potassium [extracellular space] <=> Potassium [periplasm]. Potassium transport via diffusion (extracellular to periplasm), encoded by k141_249_1.
- L-alanine-D-glutamate [extracellular space] <=> L-alanine-D-glutamate [periplasm]. L-alanyl-D-glutamate transport via diffusion (extracellular to periplasm), no gene assigned.
- L-alanine-L-glutamate [extracellular space] <=> L-alanine-L-glutamate [periplasm]. L-alanyl-L-glutamate transport via diffusion (extracellular to periplasm), no gene assigned.
- L-Leucine [extracellular space] <=> L-Leucine [periplasm]. L-leucine transport via diffusion (extracellular to periplasm), encoded by k141_249_1.
- L-Lysine [extracellular space] <=> L-Lysine [periplasm]. L-lysine transport via diffusion (extracellular to periplasm), encoded by k141_249_1.
- L-Lyxose [extracellular space] <=> L-Lyxose [periplasm]. L-Lyxose transport via diffusion (extracellular to periplasm), no gene assigned.
- L-Lactate [extracellular space] <=> L-Lactate [periplasm]. L-lactate transport via diffusion (extracellular to periplasm), no gene assigned.
- D-Mannose [extracellular space] <=> D-Mannose [periplasm]. D-mannose transport via diffusion (extracellular to periplasm), no gene assigned.
- Methanol [extracellular space] <=> Methanol [periplasm]. Methanol transport via diffusion (extracellular to periplasm), encoded by k141_249_1 (can also be spontaneous).
- L-Methionine [extracellular space] <=> L-Methionine [periplasm]. L-methionine transport via diffusion (extracellular to periplasm), no gene assigned.
- Magnesium [extracellular space] <=> Magnesium [periplasm]. Magnesium (Mg+2) transport via diffusion (extracellular to periplasm), encoded by k141_249_1 or k141_55_6.
- Manganese [extracellular space] <=> Manganese [periplasm]. Manganese (Mn+2) transport via diffusion (extracellular to periplasm), encoded by k141_249_1.
- Molybdate [extracellular space] <=> Molybdate [periplasm]. Molybdate transport via diffusion (extracellular to periplasm), encoded by k141_249_1.
- Methanesulfonate [extracellular space] <=> Methanesulfonate [periplasm]. Methanesulfonate transport via diffusion (extracellular to periplasm), encoded by k141_249_1.
- Sodium [extracellular space] <=> Sodium [periplasm]. Sodium transport via diffusion (extracellular to periplasm), encoded by k141_249_1.
- Ammonium [extracellular space] <=> Ammonium [periplasm]. Ammonia transport via diffusion (extracellular to periplasm), encoded by k141_249_1 (can also be spontaneous).
- Nickel [extracellular space] <=> Nickel [periplasm]. Nickel transport via diffusion (extracellular to periplasm), encoded by k141_249_1.
- Nitrite [extracellular space] <=> Nitrite [periplasm]. Nitrite transport via diffusion (extracellular to periplasm), encoded by k141_249_1.
- Nitrate [extracellular space] <=> Nitrate [periplasm]. Nitrate transport via diffusion (extracellular to periplasm), encoded by k141_249_1.
- O2 [extracellular space] <=> O2 [periplasm]. Oxygen transport via diffusion (extracellular to periplasm), spontaneous (no gene).
- Octanoate (n-C8:0) [extracellular space] <=> Octanoate (n-C8:0) [periplasm]. Octanoate transport via diffusion (extracellular to periplasm), no gene assigned.
- Phenylacetaldehyde [extracellular space] <=> Phenylacetaldehyde [periplasm]. Phenethylacetaldehyde transport via diffusion (extracellular to periplasm), no gene assigned.
- Phenethylamine [extracellular space] <=> Phenethylamine [periplasm]. Phenethylamine transport via diffusion (extracellular to periplasm), no gene assigned.
- Phosphate [extracellular space] <=> Phosphate [periplasm]. Phosphate transport via diffusion (extracellular to periplasm), encoded by k141_249_1.
- Propionate (n-C3:0) [extracellular space] <=> Propionate (n-C3:0) [periplasm]. Propionate transport via diffusion, encoded by k141_249_1.
- L-Prolinylglycine [extracellular space] <=> L-Prolinylglycine [periplasm]. L-Prolinylglycine transport via diffusion (extracellular to periplasm), no gene assigned.
- L-Proline [extracellular space] <=> L-Proline [periplasm]. L-proline transport via diffusion (extracellular to periplasm), no gene assigned.
- O-Phospho-L-serine [extracellular space] <=> O-Phospho-L-serine [periplasm]. Phospho-L-serine transport via diffusion (extracellular to periplasm), no gene assigned.
- Pyruvate [extracellular space] <=> Pyruvate [periplasm]. Pyruvate transport via diffusion (extracellular to periplasm), encoded by k141_249_1.
- Alpha-D-Ribose 5-phosphate [extracellular space] <=> Alpha-D-Ribose 5-phosphate [periplasm]. Ribose 5-phosphate transport via diffusion (extracellular to periplasm), no gene assigned.
- L-Rhamnose [extracellular space] <=> L-Rhamnose [periplasm]. L-rhamnose transport via diffusion (extracellular to periplasm), no gene assigned.
- Selenate [extracellular space] <=> Selenate [periplasm]. Selenate transport via diffusion (extracellular to periplasm), no gene assigned.
- Selenite [extracellular space] <=> Selenite [periplasm]. Selenite transport via diffusion (extracellular to periplasm), no gene assigned.
- Sulfite [extracellular space] <=> Sulfite [periplasm]. Sulfite transport via diffusion (extracellular to periplasm), encoded by k141_249_1.
- Sulfate [extracellular space] <=> Sulfate [periplasm]. Sulfate transport via diffusion (extracellular to periplasm), encoded by k141_165_38 or k141_249_1.
- Sucrose [extracellular space] <=> Sucrose [periplasm]. Sucrose transport transport via diffusion (extracellular to periplasm), no gene assigned.
- Taurine [extracellular space] <=> Taurine [periplasm]. Taurine transport via diffusion (extracellular to periplasm), encoded by k141_249_1.
- Thiocyanate [extracellular space] <=> Thiocyanate [periplasm]. Thiocyanate transport via diffusion (extracellular to periplasm), no gene assigned.
- L-Threonine O-3-phosphate [extracellular space] <=> L-Threonine O-3-phosphate [periplasm]. Phospho-L-threonine transport via diffusion (extracellular to periplasm), no gene assigned.
- Trehalose [extracellular space] <=> Trehalose [periplasm]. Trehalose transport via diffusion (extracellular to periplasm), no gene assigned.
- Thiosulfate [extracellular space] <=> Thiosulfate [periplasm]. Thiosulfate transport via diffusion (extracellular to periplasm), encoded by k141_249_1.
- Tetracycline [extracellular space] <=> Tetracycline [periplasm]. Tetracycline transport via diffusion (extracellular to periplasm), no gene assigned.
- UDPglucose [extracellular space] <=> UDPglucose [periplasm]. UDPglucose transport via diffusion (extracellular to periplasm), no gene assigned.
- Urate [extracellular space] <=> Urate [periplasm]. Uric acid transport, no gene assigned.
- L-Valine [extracellular space] <=> L-Valine [periplasm]. L-valine transport via diffusion (extracellular to periplasm), encoded by k141_249_1.
- Xanthosine 5'-phosphate [extracellular space] <=> Xanthosine 5'-phosphate [periplasm]. XMP transport via diffusion (extracellular to periplasm), no gene assigned.
- D-Xylose [extracellular space] <=> D-Xylose [periplasm]. D-xylose transport via diffusion (extracellular to periplasm), no gene assigned.
- Zinc [extracellular space] <=> Zinc [periplasm]. Zinc (Zn+2) transport via diffusion (extracellular to periplasm), encoded by k141_249_1.